Methionine Metabolism in an organism or community that the file does not name
Subsystem of iJR904_aer_gmm_omni (jarlemag/Metabolic-network-analysis), a genome-scale metabolic model of an organism or community that the file does not name. It holds 7 reactions.
The model file names no subsystems; reactions are grouped by the subsystem or pathway that their identifiers have in BiGG, VMH, KEGG or MetaCyc, so a group may be only a fragment of its pathway.

1. S-adenosylhomocysteine nucleosidase (AHCYSNS), EC 3.2.2.9
   S-Adenosyl-L-homocysteine + H2O -> Adenine + S-Ribosyl-L-homocysteine  (cytosol)

2. S-ribosylhomocysteine cleavage enzyme (RHCCE), EC 4.4.1.21
   S-Ribosyl-L-homocysteine -> 4,5-dihydroxy-2,3-pentanedione + hcys-L(c)  (cytosol)

3. Methionine synthase (METS), EC 2.1.1.13
   5-Methyltetrahydrofolate + hcys-L(c) -> met-L(c) + 5,6,7,8-Tetrahydrofolate  (cytosol)

4. Methionine adenosyltransferase (METAT), EC 2.5.1.6
   ATP C10H12N5O13P3 + H2O + met-L(c) -> S-Adenosyl-L-methionine + Phosphate + Diphosphate  (cytosol)

5. Homoserine O-succinyltransferase (HSST), EC 2.3.1.46
   hom-L(c) + Succinyl-CoA -> CoA + O-Succinyl-L-homoserine  (cytosol)

6. O-succinylhomoserine lyase (L-cysteine) (SHSL1), EC 2.5.1.48
   cys-L(c) + O-Succinyl-L-homoserine -> cyst-L(c) + H+ + Succinate  (cytosol)

7. Cystathionine b-lyase (CYSTL), EC 4.4.1.8
   cyst-L(c) + H2O -> hcys-L(c) + Ammonium + Pyruvate  (cytosol)